A KEGG organism pathway
Organism: Rhizobium johnstonii (Prokaryotes > Bacteria > Alphaproteobacteria > Rhizobium) (part 8 of 10)
Projected from a reference pathway through KEGG orthologs, so not all of it need apply to this organism.

[Further reactions]
- D-Lysine <=> 6-Amino-2-oxohexanoate. D-Lysine + 2-Oxo acid <=> 6-Amino-2-oxohexanoate + D-Amino acid (R02851, EC 2.6.1.21). Catalysed by D-alanine transaminase: RL2283.
- Cadaverine <=> 5-Aminopentanal. Cadaverine + H2O + Oxygen <=> 5-Aminopentanal + Ammonia + Hydrogen peroxide (R06740, EC 1.4.3.21). Catalysed by primary-amine oxidase: RL3036.
- L-Serine <=> Dehydroalanine. L-Serine <=> Dehydroalanine + H2O (R00590, EC 4.3.1.17). Catalysed by L-serine dehydratase: sdaA; L-serine/L-threonine ammonia-lyase: ilvA2.
- L-Serine <=> 5,10-Methylenetetrahydromethanopterin. L-Serine + 5,6,7,8-Tetrahydromethanopterin <=> 5,10-Methylenetetrahydromethanopterin + Glycine + H2O (R09099, EC 2.1.2.1). Catalysed by glycine hydroxymethyltransferase: glyA.
- D-Glycerate <=> 2-Hydroxy-3-oxopropanoate. D-Glycerate + NAD+ <=> 2-Hydroxy-3-oxopropanoate + NADH + H+ (R01745, EC 1.1.1.60). Catalysed by 2-hydroxy-3-oxopropionate reductase: RL2772, RL3773, RL3800, pRL100393.
- D-Glycerate <=> 2-Hydroxy-3-oxopropanoate. D-Glycerate + NADP+ <=> 2-Hydroxy-3-oxopropanoate + NADPH + H+ (R01747, EC 1.1.1.60). Catalysed by 2-hydroxy-3-oxopropionate reductase: RL2772, RL3773, RL3800, pRL100393.
- N-Acetyl-D-glucosamine <=> N-Acetyl-alpha-D-glucosamine 1-phosphate. N-Acetyl-D-glucosamine + ATP <=> N-Acetyl-alpha-D-glucosamine 1-phosphate + ADP (R08968, EC 2.7.1.162, 2.7.1.-). Catalysed by N-acetylmuramate 1-kinase: RL0029.
- Chitobiose <=> N-Acetyl-D-glucosamine. Chitobiose + H2O <=> 2 N-Acetyl-D-glucosamine (R00022, EC 3.2.1.52). Catalysed by beta-N-acetylhexosaminidase: nagZ (RL2043), RL4489, pRL110439; hexosaminidase: exoI, pRL110511.
- Uroporphyrinogen I <=> Coproporphyrinogen I. Uroporphyrinogen I <=> Coproporphyrinogen I + 4 CO2 (R04972, EC 4.1.1.37). Catalysed by uroporphyrinogen decarboxylase: hemE.
- Heme <=> Heme O. Heme + H2O + trans,trans-Farnesyl diphosphate <=> Heme O + Diphosphate (R07411, EC 2.5.1.141). Catalysed by heme o synthase: ctaB (RL1023).
- Heme O <=> Heme A. Heme O + H2O + 2 Acceptor <=> Heme A + 2 Reduced acceptor (R07412, EC 1.17.99.9). Catalysed by heme a synthase: cox15 (RL1666).
- Hydroxyproline <=> L-1-Pyrroline-3-hydroxy-5-carboxylate. Hydroxyproline + NAD+ <=> L-1-Pyrroline-3-hydroxy-5-carboxylate + NADH + H+ (R03291, EC 1.5.1.2). Catalysed by pyrroline-5-carboxylate reductase: proC1, proC2.
- Hydroxyproline <=> L-1-Pyrroline-3-hydroxy-5-carboxylate. Hydroxyproline + NADP+ <=> L-1-Pyrroline-3-hydroxy-5-carboxylate + NADPH + H+ (R03293, EC 1.5.1.2). Catalysed by pyrroline-5-carboxylate reductase: proC1, proC2.
- L-Proline <=> (S)-1-Pyrroline-5-carboxylate. L-Proline + FAD <=> (S)-1-Pyrroline-5-carboxylate + FADH2 (R10507, EC 1.5.-.-). Catalysed by carbapenem biosynthesis protein CpmE: pRL100075.
- alpha-D-Ribose 1-phosphate <=> D-Ribose 5-phosphate (R01057, EC 5.4.2.2, 5.4.2.7). Catalysed by phosphoglucomutase: pgm; phosphopentomutase: deoB (RL0207).
- UMP <=> UTP. UTP + H2O <=> UMP + Diphosphate (R00662, EC 3.6.1.9, 3.6.1.-). Catalysed by nucleoside triphosphate diphosphatase: RL2286; nucleoside triphosphate pyrophosphatase: RL0002, RL0617.
- UMP <=> Uridine. UMP + H2O <=> Uridine + Orthophosphate (R00963, EC 3.1.3.5). Catalysed by 5'/3'-nucleotidase: surE; 5'-nucleotidase / UDP-sugar diphosphatase: RL4075.
- UMP <=> Uracil. UMP + Diphosphate <=> Uracil + 5-Phospho-alpha-D-ribose 1-diphosphate (R00966, EC 2.4.2.9). Catalysed by uracil phosphoribosyltransferase: upp (RL0205).
- Thiamin diphosphate <=> Thiamin monophosphate. Thiamin diphosphate + H2O <=> Thiamin monophosphate + Orthophosphate (R00615, EC 3.6.1.-). Catalysed by ribosome biogenesis GTPase / thiamine phosphate phosphatase: pRL90033.
- Thiamin diphosphate <=> Thiamin triphosphate. Thiamin diphosphate + ADP <=> Thiamin triphosphate + AMP (R11319, EC 2.7.4.3). Catalysed by adenylate kinase: adk1, adk2.
- Inositol 1-phosphate <=> myo-Inositol. Inositol 1-phosphate + H2O <=> myo-Inositol + Orthophosphate (R01185, EC 3.1.3.25). Catalysed by myo-inositol-1(or 4)-monophosphatase: RL0900, RL2621, suhB, pRL90217, pRL90264.
- myo-Inositol <=> 2,4,6/3,5-Pentahydroxycyclohexanone. myo-Inositol + NAD+ <=> 2,4,6/3,5-Pentahydroxycyclohexanone + NADH + H+ (R01183, EC 1.1.1.18). Catalysed by myo-inositol 2-dehydrogenase / D-chiro-inositol 1-dehydrogenase: idhA (RL3622).
- 2,4,6/3,5-Pentahydroxycyclohexanone <=> 3D-3,5/4-Trihydroxycyclohexane-1,2-dione. 2,4,6/3,5-Pentahydroxycyclohexanone <=> 3D-3,5/4-Trihydroxycyclohexane-1,2-dione + H2O (R02782, EC 4.2.1.44). Catalysed by inosose dehydratase: RL1416, mocC (RL1493).
- 3D-3,5/4-Trihydroxycyclohexane-1,2-dione <=> 5-Deoxy-D-glucuronate. 3D-3,5/4-Trihydroxycyclohexane-1,2-dione + H2O <=> 5-Deoxy-D-glucuronate (R08603, EC 3.7.1.22). Catalysed by 3D-(3,5/4)-trihydroxycyclohexane-1,2-dione acylhydrolase (decyclizing): iolD (RL1494).
- 5-Deoxy-D-glucuronate <=> 2-Deoxy-5-keto-D-gluconic acid (R08503, EC 5.3.1.30). Catalysed by 5-deoxy-glucuronate isomerase: iolB (RL1492), pRL100281.
- Menaquinone <=> Menaquinol. Menaquinone + H+ + NADH <=> Menaquinol + NAD+ (R02964, EC 1.6.5.2). Catalysed by NAD(P)H dehydrogenase (quinone): RL2909; NAD(P)H dehydrogenase (quinone): wrbA (RL1951); NAD(P)H dehydrogenase (quinone): RL3221.
- 4-Hydroxybenzoate <=> 3,4-Dihydroxybenzoate. 4-Hydroxybenzoate + Oxygen + NADPH + H+ <=> 3,4-Dihydroxybenzoate + NADP+ + H2O (R01298, EC 1.14.13.2). Catalysed by p-hydroxybenzoate 3-monooxygenase: pobA (RL3905).
- 2-Polyprenyl-6-methoxyphenol <=> 2-Polyprenyl-6-methoxy-1,4-benzoquinone. 2-Polyprenyl-6-methoxyphenol + Oxygen <=> 2-Polyprenyl-6-methoxy-1,4-benzoquinone + H2O (R08773, EC 1.14.13.-). Catalysed by 2-octaprenyl-6-methoxyphenol hydroxylase: ubiF.
- 2-Polyprenyl-6-methoxy-1,4-benzoquinone <=> 2-Polyprenyl-3-methyl-6-methoxy-1,4-benzoquinone. 2-Polyprenyl-6-methoxy-1,4-benzoquinone + S-Adenosyl-L-methionine <=> 2-Polyprenyl-3-methyl-6-methoxy-1,4-benzoquinone + S-Adenosyl-L-homocysteine (R08774). Catalysed by demethylmenaquinone methyltransferase / 2-methoxy-6-polyprenyl-1,4-benzoquinol methylase: ubiE.
- Links Ubiquinol and Ubiquinone. 2 Ubiquinol + Oxygen + 4 H+ <=> 2 Ubiquinone + 2 H2O + 4 H+ (R11325, EC 7.1.1.7). Catalysed by cytochrome bd ubiquinol oxidase subunit I: pRL90278; cytochrome bd ubiquinol oxidase subunit II: cbdB (pRL90279).
- Links Ubiquinol and Ubiquinone. 2 Ubiquinol + Oxygen + 8 H+ <=> 2 Ubiquinone + 2 H2O + 8 H+ (R11335, EC 7.1.1.3). Catalysed by cytochrome o ubiquinol oxidase subunit II: cyoAp11 (pRL110042); cytochrome o ubiquinol oxidase subunit I: cyoBp11 (pRL110041).
- meso-2,6-Diaminoheptanedioate <=> UDP-N-acetylmuramoyl-L-alanyl-gamma-D-glutamyl-meso-2,6-diaminopimelate. ATP + UDP-N-acetylmuramoyl-L-alanyl-D-glutamate + meso-2,6-Diaminoheptanedioate <=> ADP + Orthophosphate + UDP-N-acetylmuramoyl-L-alanyl-gamma-D-glutamyl-meso-2,6-diaminopimelate (R02788, EC 6.3.2.13). Catalysed by UDP-N-acetylmuramoyl-L-alanyl-D-glutamate--2,6-diaminopimelate ligase: murE (RL3312).
- UDP-N-acetylmuramoyl-L-alanyl-gamma-D-glutamyl-meso-2,6-diaminopimelate <=> UDP-N-acetylmuramoyl-L-alanyl-D-glutamyl-6-carboxy-L-lysyl-D-alanyl-D-alanine. ATP + UDP-N-acetylmuramoyl-L-alanyl-gamma-D-glutamyl-meso-2,6-diaminopimelate + D-Alanyl-D-alanine <=> ADP + Orthophosphate + UDP-N-acetylmuramoyl-L-alanyl-D-glutamyl-6-carboxy-L-lysyl-D-alanyl-D-alanine (R04617, EC 6.3.2.10). Catalysed by UDP-N-acetylmuramoyl-tripeptide--D-alanyl-D-alanine ligase: murF (RL3311).
- UDP-N-acetylmuramoyl-L-alanyl-D-glutamyl-6-carboxy-L-lysyl-D-alanyl-D-alanine <=> Undecaprenyl-diphospho-N-acetylmuramoyl-L-alanyl-D-glutamyl-meso-2,6-diaminopimeloyl-D-alanyl-D-alanine. UDP-N-acetylmuramoyl-L-alanyl-D-glutamyl-6-carboxy-L-lysyl-D-alanyl-D-alanine + di-trans,poly-cis-Undecaprenyl phosphate <=> UMP + Undecaprenyl-diphospho-N-acetylmuramoyl-L-alanyl-D-glutamyl-meso-2,6-diaminopimeloyl-D-alanyl-D-alanine (R05630, EC 2.7.8.13). Catalysed by phospho-N-acetylmuramoyl-pentapeptide-transferase: mraY (RL3310).
- Undecaprenyl-diphospho-N-acetylmuramoyl-L-alanyl-D-glutamyl-meso-2,6-diaminopimeloyl-D-alanyl-D-alanine <=> Undecaprenyl-diphospho-N-acetylmuramoyl-(N-acetylglucosamine)-L-alanyl-D-glutamyl-meso-2,6-diaminopimeloyl-D-alanyl-D-alanine. Undecaprenyl-diphospho-N-acetylmuramoyl-L-alanyl-D-glutamyl-meso-2,6-diaminopimeloyl-D-alanyl-D-alanine + UDP-N-acetyl-alpha-D-glucosamine <=> Undecaprenyl-diphospho-N-acetylmuramoyl-(N-acetylglucosamine)-L-alanyl-D-glutamyl-meso-2,6-diaminopimeloyl-D-alanyl-D-alanine + UDP (R05032, EC 2.4.1.227). Catalysed by UDP-N-acetylglucosamine--N-acetylmuramyl-(pentapeptide) pyrophosphoryl-undecaprenol N-acetylglucosamine transferase: murG (RL3307).
- UDP-glucose <=> D-Glucose 1-phosphate. UDP-glucose + H2O <=> UMP + D-Glucose 1-phosphate (R00287, EC 3.6.1.9). Catalysed by nucleoside triphosphate diphosphatase: RL2286.
- Sucrose <=> D-Glucose + D-Fructose. Sucrose + H2O <=> D-Fructose + D-Glucose (R00801, EC 3.2.1.20, 3.2.1.26). Catalysed by alpha-glucosidase: aglA1 (RL0748), aglA2 (RL3542); beta-fructofuranosidase: pRL120559.
- UDP-glucose <=> alpha,alpha'-Trehalose 6-phosphate. UDP-glucose + alpha-D-Glucose 6-phosphate <=> UDP + alpha,alpha'-Trehalose 6-phosphate (R02737, EC 2.4.1.15). Catalysed by trehalose 6-phosphate synthase: otsA (RL0503).
- alpha,alpha'-Trehalose 6-phosphate <=> alpha,alpha-Trehalose. alpha,alpha'-Trehalose 6-phosphate + H2O <=> alpha,alpha-Trehalose + Orthophosphate (R02778, EC 3.1.3.12). Catalysed by trehalose 6-phosphate phosphatase: otsB (pRL100466).
- UDP-glucose <=> Cellulose. UDP-glucose + Cellulose <=> UDP + Cellulose (R02889, EC 2.4.1.12). Catalysed by cellulose synthase (UDP-forming): celA (RL1646).
- Cellobiose <=> D-Glucose. Cellobiose + H2O <=> 2 D-Glucose (R00306, EC 3.2.1.21). Catalysed by beta-glucosidase: pRL120344; beta-glucosidase: abg.
- Cellulose <=> Cellodextrin. Cellulose + H2O <=> Cellulose + Cellodextrin (R11307, EC 3.2.1.4). Catalysed by endoglucanase: RL0081, RL0236.
- Cellodextrin <=> Cellobiose. Cellodextrin + (n-2) H2O <=> (n-2) D-Glucose + Cellobiose (R02887, EC 3.2.1.21). Catalysed by beta-glucosidase: pRL120344; beta-glucosidase: abg.
- Cellodextrin <=> Cellobiose (R11308, EC 3.2.1.4). Catalysed by endoglucanase: RL0081, RL0236.
- beta-D-Glucoside <=> D-Glucose. beta-D-Glucoside + H2O <=> D-Glucose + ROH (R03527, EC 3.2.1.21). Catalysed by beta-glucosidase: pRL120344; beta-glucosidase: abg.
- D-Glucuronolactone <=> D-Glucarate. D-Glucuronolactone + NAD+ + 2 H2O <=> D-Glucarate + NADH + H+ (R02957, EC 1.2.1.3). Catalysed by aldehyde dehydrogenase (NAD+): RL2745, pRL110154, pRL120630.
- 5-Dehydro-4-deoxy-D-glucarate <=> 2,5-Dioxopentanoate. 5-Dehydro-4-deoxy-D-glucarate <=> 2,5-Dioxopentanoate + H2O + CO2 (R02279, EC 4.2.1.41). Catalysed by 5-dehydro-4-deoxyglucarate dehydratase: kdgD (RL2335), pRL120233, pRL120234.
- 2,5-Dioxopentanoate <=> 2-Oxoglutarate. 2,5-Dioxopentanoate + NAD+ + H2O <=> 2-Oxoglutarate + NADH + H+ (R11768, EC 1.2.1.-). Catalysed by alpha-ketoglutaric semialdehyde dehydrogenase: RL3613.
- 3-Dehydro-L-gulonate <=> 3-Dehydro-L-gulonate 6-phosphate. 3-Dehydro-L-gulonate + ATP <=> 3-Dehydro-L-gulonate 6-phosphate + ADP (R07127, EC 2.7.1.53). Catalysed by L-xylulokinase: pRL120198, pRL120763.
- L-Xylulose <=> L-Xylulose 5-phosphate. ATP + L-Xylulose <=> ADP + L-Xylulose 5-phosphate (R01901, EC 2.7.1.53). Catalysed by L-xylulokinase: pRL120198, pRL120763.
- L-Arabinonate <=> 2-Dehydro-3-deoxy-L-arabinonate. L-Arabinonate <=> 2-Dehydro-3-deoxy-L-arabinonate + H2O (R02522, EC 4.2.1.25). Catalysed by L-arabonate dehydrase: ilvD2 (RL3612).
- L-Arabinose <=> L-Ribulose (R01761, EC 5.3.1.4). Catalysed by L-arabinose isomerase: araA (RL0632).
- O-Succinyl-L-homoserine <=> L-Homocysteine. O-Succinyl-L-homoserine + Hydrogen sulfide <=> L-Homocysteine + Succinate (R01288, EC 2.5.1.-). Catalysed by O-succinylhomoserine sulfhydrylase: metZ (RL0554).
- Indole-3-acetaldehyde <=> Indole-3-acetate. Indole-3-acetaldehyde + NAD+ + H2O <=> Indole-3-acetate + NADH + H+ (R02678, EC 1.2.1.3). Catalysed by aldehyde dehydrogenase (NAD+): RL2745, pRL110154, pRL120630.
- (Indol-3-yl)acetamide <=> Indole-3-acetate. (Indol-3-yl)acetamide + H2O <=> Indole-3-acetate + Ammonia (R03096, EC 3.5.1.4). Catalysed by amidase: pRL90204.
- (Indol-3-yl)acetamide <=> 3-Indoleacetonitrile. (Indol-3-yl)acetamide <=> 3-Indoleacetonitrile + H2O (R04020, EC 4.2.1.84). Catalysed by nitrile hydratase subunit alpha: nthA (RL3239), pRL110124; nitrile hydratase subunit beta: nhb2 (RL3238), pRL110125.
- 3-Indoleacetonitrile <=> Indole-3-acetate. 3-Indoleacetonitrile + 2 H2O <=> Indole-3-acetate + Ammonia (R03093, EC 3.5.5.1). Catalysed by nitrilase: RL0660, pRL80076.
- 3-Oxoadipyl-CoA <=> 3-Oxoadipate. Succinyl-CoA + 3-Oxoadipate <=> Succinate + 3-Oxoadipyl-CoA (R02990, EC 2.8.3.6). Catalysed by 3-oxoadipate CoA-transferase, alpha subunit: pcaI (pRL110287); 3-oxoadipate CoA-transferase, beta subunit: pcaJ (pRL110288).
- 3-Oxoadipate <=> 2-Maleylacetate. 3-Oxoadipate + NAD+ <=> 2-Maleylacetate + NADH + H+ (R02988, EC 1.3.1.32). Catalysed by maleylacetate reductase: tftE2, tftE1.
- 3-Oxoadipate <=> 2-Maleylacetate. 3-Oxoadipate + NADP+ <=> 2-Maleylacetate + NADPH + H+ (R02989, EC 1.3.1.32). Catalysed by maleylacetate reductase: tftE2, tftE1.
- 3-Hydroxyanthranilate <=> Cinnavalininate. 2 3-Hydroxyanthranilate + 4 Oxygen <=> Cinnavalininate + 2 Superoxide + 2 Hydrogen peroxide + 2 H+ (R02670, EC 1.11.1.21, 1.11.1.6). Catalysed by catalase: katE (RL2024); catalase-peroxidase: katG.
- Nicotinate D-ribonucleotide <=> Nicotinate. Nicotinate D-ribonucleotide + Diphosphate + ADP + Orthophosphate <=> Nicotinate + 5-Phospho-alpha-D-ribose 1-diphosphate + ATP + H2O + H+ (R01724, EC 6.3.4.21). Catalysed by nicotinate phosphoribosyltransferase: RL0191.
- Nicotinate <=> Nicotinamide. Nicotinamide + H2O <=> Nicotinate + Ammonia (R01268, EC 3.5.1.19). Catalysed by nicotinamidase/pyrazinamidase: pncA (RL3279).
- Nicotinate D-ribonucleotide <=> Deamino-NAD+. Deamino-NAD+ + H2O <=> AMP + Nicotinate D-ribonucleotide (R03004, EC 3.6.1.22, 3.6.1.9). Catalysed by NAD+ diphosphatase: RL0136; nucleoside triphosphate diphosphatase: RL2286.
- Nicotinate D-ribonucleotide <=> Nicotinate D-ribonucleoside. Nicotinate D-ribonucleotide + H2O <=> Nicotinate D-ribonucleoside + Orthophosphate (R03346, EC 3.1.3.5). Catalysed by 5'/3'-nucleotidase: surE; 5'-nucleotidase / UDP-sugar diphosphatase: RL4075.
- Nicotinate D-ribonucleoside <=> Nicotinate. Nicotinate D-ribonucleoside + Orthophosphate <=> Nicotinate + alpha-D-Ribose 1-phosphate + H+ (R02295, EC 2.4.2.1). Catalysed by purine-nucleoside phosphorylase: punA.
- NAD+ <=> NADP+. ATP + NAD+ <=> ADP + NADP+ (R00104, EC 2.7.1.23). Catalysed by NAD+ kinase: ppnK (RL1755).
- NAD+ <=> NADP+. NADPH + NAD+ <=> NADP+ + NADH (R00112, EC 1.6.1.1). Catalysed by NAD(P) transhydrogenase: sthA (RL2066).
- NAD+ <=> NADP+. NADPH + NAD+ + H+ <=> NADP+ + NADH + H+ (R13176, EC 7.1.1.1). Catalysed by proton-translocating NAD(P)+ transhydrogenase subunit alpha: pntAB (RL4135), pntAA (RL4136), pntA (pRL80042); proton-translocating NAD(P)+ transhydrogenase subunit beta: pntB1 (RL4134), pntB2 (pRL80043).
- dGDP <=> dGTP. dGTP + Pyruvate <=> dGDP + Phosphoenolpyruvate (R01858, EC 2.7.1.40). Catalysed by pyruvate kinase: ttuE.
- dGDP <=> dGMP. ATP + dGMP <=> ADP + dGDP (R02090, EC 2.7.4.8). Catalysed by guanylate kinase: gmk.
- dCDP <=> dCMP. ATP + dCMP <=> ADP + dCDP (R01665, EC 2.7.4.25). Catalysed by CMP/dCMP kinase: RL0107.
- Links Enzyme N6-(lipoyl)lysine + 4-Methyl-2-oxopentanoate and [Dihydrolipoyllysine-residue (2-methylpropanoyl)transferase] S-(3-methylbutanoyl)dihydrolipoyllysine. 4-Methyl-2-oxopentanoate + Enzyme N6-(lipoyl)lysine <=> [Dihydrolipoyllysine-residue (2-methylpropanoyl)transferase] S-(3-methylbutanoyl)dihydrolipoyllysine + CO2 (R01702, EC 1.2.4.4). Catalysed by 2-oxoisovalerate dehydrogenase E1 component subunit alpha: pRL100303; 2-oxoisovalerate dehydrogenase E1 component subunit beta: pRL100304; 2-oxoisovalerate dehydrogenase E1 component: pRL80083.
- 1,4-beta-D-Mannan <=> D-Mannose. 1,4-beta-D-Mannan + (n-1) H2O <=> n D-Mannose (R01332, EC 3.2.1.78). Catalysed by mannan endo-1,4-beta-mannosidase: pRL110397.
- L-Alanine <=> Pyruvate. L-Alanine + NAD+ + H2O <=> Pyruvate + Ammonia + NADH + H+ (R00396, EC 1.4.1.1). Catalysed by alanine dehydrogenase: aldA (RL1966).
- L-Alanine <=> D-Alanine (R00401, EC 5.1.1.1). Catalysed by alanine racemase: RL1550, dadX (pRL120416).
- 2,3-Dihydroxytoluene <=> 2-Hydroxy-6-keto-2,4-heptadienoate. 2,3-Dihydroxytoluene + Oxygen <=> 2-Hydroxy-6-keto-2,4-heptadienoate (R04089, EC 1.13.11.2). Catalysed by catechol 2,3-dioxygenase: RL1365.
- Formate <=> CO2. Formate + NAD+ <=> H+ + CO2 + NADH (R00519, EC 1.17.1.9). Catalysed by formate dehydrogenase major subunit: fdsA (RL4391); formate dehydrogenase iron-sulfur subunit: fdsB (RL4392); formate dehydrogenase subunit delta: RL4389; formate dehydrogenase subunit gamma: fdsG (RL4393).
- 4-Guanidinobutanamide <=> 4-Guanidinobutanoate. 4-Guanidinobutanamide + H2O <=> 4-Guanidinobutanoate + Ammonia (R03180, EC 3.5.1.4). Catalysed by amidase: pRL90204.
- D-Arginine <=> 5-Guanidino-2-oxopentanoate. D-Arginine + 2-Oxo acid <=> 5-Guanidino-2-oxopentanoate + D-Amino acid (R02924, EC 2.6.1.21). Catalysed by D-alanine transaminase: RL2283.
- Indole <=> L-Tryptophan. L-Serine + Indole <=> L-Tryptophan + H2O (R00674, EC 4.2.1.20). Catalysed by tryptophan synthase alpha chain: trpA; tryptophan synthase beta chain: trpB.
- 3-Dehydroshikimate <=> Shikimate. Shikimate + PQQ <=> 3-Dehydroshikimate + PQQH2 (R02415, EC 1.1.5.8). Catalysed by quinate dehydrogenase (quinone): quiA (RL3832).
- Pyridoxal phosphate <=> Pyridoxamine phosphate. Pyridoxamine phosphate + H2O + Oxygen <=> Pyridoxal phosphate + Ammonia + Hydrogen peroxide (R00277, EC 1.4.3.5). Catalysed by pyridoxamine 5'-phosphate oxidase: pdxH, RL1184.
- Pyridoxamine phosphate <=> Pyridoxamine. ATP + Pyridoxamine <=> ADP + Pyridoxamine phosphate (R02493, EC 2.7.1.35). Catalysed by pyridoxine kinase: pdxK.
- D-Gluconic acid <=> D-Glucono-1,5-lactone. D-Glucono-1,5-lactone + H2O <=> D-Gluconic acid (R01519, EC 3.1.1.17). Catalysed by gluconolactonase: RL4240, pRL100387, pRL120288.
- D-Glucono-1,5-lactone <=> D-Glucose. D-Glucose + Ubiquinone <=> D-Glucono-1,5-lactone + Ubiquinol (R06620, EC 1.1.5.2). Catalysed by quinoprotein glucose dehydrogenase: gcd (RL1354).
- D-Gluconic acid <=> 6-Phospho-D-gluconate. ATP + D-Gluconic acid <=> ADP + 6-Phospho-D-gluconate (R01737, EC 2.7.1.12). Catalysed by gluconokinase: idnK1 (RL0783), idnK2 (pRL100392).
- 2-Dehydro-3-deoxy-D-gluconate <=> (4S)-4,6-Dihydroxy-2,5-dioxohexanoate. 2-Dehydro-3-deoxy-D-gluconate + NAD+ <=> (4S)-4,6-Dihydroxy-2,5-dioxohexanoate + NADH + H+ (R01542, EC 1.1.1.127). Catalysed by 2-dehydro-3-deoxy-D-gluconate 5-dehydrogenase: pRL110529.
- O-Phospho-L-serine <=> L-Cysteine. O-Phospho-L-serine + Hydrogen sulfide <=> L-Cysteine + Orthophosphate (R07274, EC 2.5.1.47). Catalysed by cysteine synthase: cysK, cysB.
- Thiamine <=> 5-(2-Hydroxyethyl)-4-methylthiazole + 4-Amino-5-hydroxymethyl-2-methylpyrimidine. Thiamine + H2O <=> 4-Amino-5-hydroxymethyl-2-methylpyrimidine + 5-(2-Hydroxyethyl)-4-methylthiazole + H+ (R02133, EC 3.5.99.2). Catalysed by thiaminase (transcriptional activator TenA): RL0255, pRL90219.
- 4-Amino-5-aminomethyl-2-methylpyrimidine <=> 4-Amino-5-hydroxymethyl-2-methylpyrimidine. 4-Amino-5-aminomethyl-2-methylpyrimidine + H2O <=> 4-Amino-5-hydroxymethyl-2-methylpyrimidine + Ammonia (R09993, EC 3.5.99.2). Catalysed by thiaminase (transcriptional activator TenA): RL0255, pRL90219.
- Tryptamine <=> Indole-3-acetaldehyde. Tryptamine + H2O + Oxygen <=> Indole-3-acetaldehyde + Ammonia + Hydrogen peroxide (R02173, EC 1.4.3.4). Catalysed by monoamine oxidase: pRL110538, pRL120187.
- Thymine <=> Thymidine. Thymidine + Orthophosphate <=> Thymine + 2-Deoxy-D-ribose 1-phosphate (R01570, EC 2.4.2.4). Catalysed by thymidine phosphorylase: deoA (RL0203).
- Thymidine <=> dTMP. ATP + Thymidine <=> ADP + dTMP (R01567, EC 2.7.1.21). Catalysed by thymidine kinase: tdk (RL3532).
- dTTP <=> dTMP. dTTP + H2O <=> dTMP + Diphosphate (R11323, EC 3.6.1.9, 3.6.1.-). Catalysed by nucleoside triphosphate diphosphatase: RL2286; nucleoside triphosphate pyrophosphatase: RL0002, RL0617.
- Thymidine <=> dTMP. dTMP + H2O <=> Thymidine + Orthophosphate (R01569, EC 3.1.3.5, 3.1.3.89). Catalysed by 5'/3'-nucleotidase: surE; 5'-nucleotidase: RL1524; 5'-nucleotidase / UDP-sugar diphosphatase: RL4075.
- 3-Hydroxypimeloyl-CoA <=> 3-Oxopimeloyl-CoA. 3-Hydroxypimeloyl-CoA + NAD+ <=> 3-Oxopimeloyl-CoA + NADH + H+ (R05305, EC 1.1.1.35). Catalysed by 3-hydroxyacyl-CoA dehydrogenase / enoyl-CoA hydratase / 3-hydroxybutyryl-CoA epimerase: RL0594.
- Biotin <=> Biotinyl-5'-AMP. ATP + Biotin <=> Diphosphate + Biotinyl-5'-AMP (R01074, EC 6.3.4.15). Catalysed by BirA family transcriptional regulator, biotin operon repressor / biotin---[acetyl-CoA-carboxylase] ligase: birA (RL1715).
- Biotinyl-5'-AMP <=> Holo-[carboxylase]. Biotinyl-5'-AMP + Apo-[carboxylase] <=> AMP + Holo-[carboxylase] (R05145, EC 6.3.4.15). Catalysed by BirA family transcriptional regulator, biotin operon repressor / biotin---[acetyl-CoA-carboxylase] ligase: birA.
- (S)-Allantoin <=> (R)(-)-Allantoin (R03925, EC 5.1.99.3). Catalysed by allantoin racemase: hyuE (RL3367).
- (S)-Ureidoglycine <=> (S)-Ureidoglycolate. (S)-Ureidoglycine + H2O <=> (S)-Ureidoglycolate + Ammonia (R05554, EC 3.5.3.26). Catalysed by (S)-ureidoglycine aminohydrolase: pRL110462.
- (S)-Ureidoglycolate <=> Urea. (S)-Ureidoglycolate <=> Glyoxylate + Urea (R00776, EC 4.3.2.3). Catalysed by ureidoglycolate lyase: allA (RL3584).
- Urea <=> Urea-1-carboxylate. ATP + Urea + HCO3- <=> ADP + Orthophosphate + Urea-1-carboxylate (R00774, EC 6.3.4.6). Catalysed by urea/guanidine carboxylase: pRL90293.
- Urea-1-carboxylate <=> CO2. Urea-1-carboxylate + H2O <=> 2 CO2 + 2 Ammonia (R00005, EC 3.5.1.54). Catalysed by allophanate hydrolase: RL2460, pRL100433, pRL90294.
- Urea <=> HCO3-. Urea + 2 H2O <=> HCO3- + 2 Ammonia (R13420, EC 3.5.1.5). Catalysed by urease subunit alpha: ureC (RL3731); urease subunit beta: ureB (RL3734); urease subunit gamma: ureA (RL3735).
- HCO3- <=> CO2. HCO3- + H+ <=> CO2 + H2O (R10092, EC 4.2.1.1). Catalysed by carbonic anhydrase: cynT (RL4718).
- alpha-Maltose 1-phosphate <=> Amylose. alpha-Maltose 1-phosphate + Amylose(n) <=> Orthophosphate + Amylose(n+2) (R09994, EC 2.4.99.16). Catalysed by starch synthase (maltosyl-transferring): pRL120708.
- Starch <=> Dextrin. Starch <=> Dextrin + Maltose (R02112, EC 3.2.1.1). Catalysed by maltose alpha-D-glucosyltransferase / alpha-amylase: treS (pRL120709).
- Maltodextrin <=> Maltose. Maltodextrin + H2O <=> Maltose (R11262, EC 3.2.1.1). Catalysed by maltose alpha-D-glucosyltransferase / alpha-amylase: treS.
- Maltose <=> D-Glucose. Maltose + H2O <=> 2 D-Glucose (R00028, EC 3.2.1.20). Catalysed by alpha-glucosidase: aglA1, aglA2.
- Maltose <=> alpha,alpha-Trehalose (R01557, EC 5.4.99.16). Catalysed by maltose alpha-D-glucosyltransferase / alpha-amylase: treS.
- Maltose <=> D-Glucose. Amylose + n D-Glucose <=> n Maltose (R05196, EC 2.4.1.25). Catalysed by 4-alpha-glucanotransferase: malQ.
- Tetrahydrobiopterin <=> 4a-Hydroxytetrahydrobiopterin. L-Phenylalanine + Tetrahydrobiopterin + Oxygen <=> L-Tyrosine + 4a-Hydroxytetrahydrobiopterin (R07211, EC 1.14.16.1). Catalysed by phenylalanine-4-hydroxylase: phhA.
- 4a-Hydroxytetrahydrobiopterin <=> Dihydrobiopterin. 4a-Hydroxytetrahydrobiopterin <=> Dihydrobiopterin + H2O (R04734, EC 4.2.1.96). Catalysed by 4a-hydroxytetrahydrobiopterin dehydratase: RL4526.
- Tetrahydrobiopterin <=> 7,8-Dihydrobiopterin. Tetrahydrobiopterin + NADP+ <=> 7,8-Dihydrobiopterin + NADPH + H+ (R11765, EC 1.5.1.3). Catalysed by dihydrofolate reductase: folA.
- L-Ornithine <=> L-Proline. L-Ornithine <=> L-Proline + Ammonia (R00671, EC 4.3.1.12). Catalysed by ornithine cyclodeaminase: arcB1 (RL3095).
- Naringenin 7-O-beta-D-glucoside <=> Naringin. Naringin + H2O <=> Naringenin 7-O-beta-D-glucoside + beta-L-Rhamnose (R13064, EC 3.2.1.40). Catalysed by alpha-L-rhamnosidase: pRL100260.
- Naringenin <=> Naringenin 7-O-beta-D-glucoside. Naringenin 7-O-beta-D-glucoside + H2O <=> Naringenin + beta-D-Glucose (R13081, EC 3.2.1.21). Catalysed by beta-glucosidase: pRL120344; beta-glucosidase: abg.
- Tyramine <=> 4-Hydroxyphenylacetaldehyde. Tyramine + H2O + Oxygen <=> 4-Hydroxyphenylacetaldehyde + Ammonia + Hydrogen peroxide (R02382, EC 1.4.3.21, 1.4.3.4). Catalysed by monoamine oxidase: pRL110538, pRL120187; primary-amine oxidase: RL3036.
- 1,3-Diaminopropane <=> 3-Aminopropanal. 1,3-Diaminopropane + Oxygen + H2O <=> 3-Aminopropanal + Ammonia + Hydrogen peroxide (R03139, EC 1.4.3.21). Catalysed by primary-amine oxidase: RL3036.
- (S)-4-Hydroxymandelonitrile <=> Dhurrin. Dhurrin + H2O <=> (S)-4-Hydroxymandelonitrile + beta-D-Glucose (R10035, EC 3.2.1.21). Catalysed by beta-glucosidase: pRL120344; beta-glucosidase: abg.
- Galactosylceramide <=> Sulfatide. Sulfatide + H2O <=> Galactosylceramide + Sulfate (R04856, EC 3.1.6.1). Catalysed by arylsulfatase: RL1236, RL1238, RL1911, RL1918, RL2267, pRL110221.
- Reduced FMN <=> FMN. Reduced FMN + NADP+ <=> FMN + NADPH + H+ (R05706, EC 1.5.1.38). Catalysed by FMN reductase: pRL100232, pRL90304.
- Reduced FMN <=> Dimethylbenzimidazole. Reduced FMN + Oxygen <=> Dimethylbenzimidazole + D-Erythrose 4-phosphate + H2O (R09083, EC 1.13.11.79). Catalysed by 5,6-dimethylbenzimidazole synthase: RL2681.
- Reduced FMN <=> Prenylated FMNH2. Dimethylallyl phosphate + Reduced FMN <=> Prenylated FMNH2 + Orthophosphate (R11225, EC 2.5.1.129). Catalysed by flavin prenyltransferase: RL4462.
- Formaldehyde <=> Formate. Formaldehyde + NAD+ + H2O <=> Formate + NADH + H+ (R00604, EC 1.2.1.46). Catalysed by glutathione-independent formaldehyde dehydrogenase: fdhA (pRL100370).
- Formaldehyde <=> S-(Hydroxymethyl)glutathione. Glutathione + Formaldehyde <=> S-(Hydroxymethyl)glutathione (R06982, EC 4.4.1.22). Catalysed by S-(hydroxymethyl)glutathione synthase: gfA (pRL120526).
- S-(Hydroxymethyl)glutathione <=> S-Formylglutathione. S-(Hydroxymethyl)glutathione + NAD+ <=> S-Formylglutathione + NADH + H+ (R06983, EC 1.1.1.284). Catalysed by S-(hydroxymethyl)glutathione dehydrogenase / alcohol dehydrogenase: adhI.
- S-Formylglutathione <=> Formate. S-Formylglutathione + H2O <=> Formate + Glutathione (R00527, EC 3.1.2.12). Catalysed by S-formylglutathione hydrolase: esd (pRL120525).
- Methylamine <=> N-Methyl-L-glutamate. Methylamine + L-Glutamate <=> Ammonia + N-Methyl-L-glutamate (R01586, EC 2.1.1.21). Catalysed by methylamine---glutamate N-methyltransferase subunit A: glxB (pRL110557); methylamine---glutamate N-methyltransferase subunit B: glxC (pRL110556); methylamine---glutamate N-methyltransferase subunit C: glxD (pRL110555).
- N-Methyl-L-glutamate <=> Formaldehyde. N-Methyl-L-glutamate + Acceptor + H2O <=> L-Glutamate + Formaldehyde + Reduced acceptor (R00609, EC 1.5.99.5). Catalysed by methylglutamate dehydrogenase subunit A: soxB2 (pRL110560); methylglutamate dehydrogenase subunit B: soxD2 (pRL110561); methylglutamate dehydrogenase subunit C: soxA2 (pRL110562); methylglutamate dehydrogenase subunit D: soxG2 (pRL110563).
- Trimethylamine N-oxide <=> Dimethylamine. Trimethylamine N-oxide <=> Dimethylamine + Formaldehyde (R02512, EC 4.1.2.32). Catalysed by trimethylamine-oxide aldolase: pRL110541.
- Trimethylamine <=> Trimethylamine N-oxide. Trimethylamine + NADPH + H+ + Oxygen <=> Trimethylamine N-oxide + NADP+ + H2O (R05623, EC 1.14.13.148). Catalysed by trimethylamine monooxygenase: pRL110548.
- D-Galacturonate <=> D-Galactaro-1,5-lactone. D-Galacturonate + NAD+ <=> D-Galactaro-1,5-lactone + NADH + H+ (R10841, EC 1.1.1.203). Catalysed by uronate dehydrogenase: pRL120778.

The pathway described above: Metabolic pathways - Rhizobium johnstonii
KEGG pathway rle01100
